Metabolic pathways - Bifidobacterium animalis subsp. lactis BLC1 (part 3 of 4)
KEGG pathway bbc01100
Organism: Bifidobacterium animalis subsp. lactis BLC1 (Prokaryotes > Bacteria > Actinomycetota > Bifidobacterium)
Genes are placed on KEGG's reference pathway by orthology. The organism may not use every step.

Guanine ribonucleotide degradation, GMP => Urate (module M00959, partly present):
(2) Guanosine <=> Guanine. Guanosine + Orthophosphate <=> Guanine + alpha-D-Ribose 1-phosphate (R02147, EC 2.4.2.1). Catalysed by purine-nucleoside/S-methyl-5'-thioadenosine phosphorylase / adenosine deaminase: BLC1_0318.
(3) Guanine <=> Xanthine. Reaction R01676. No gene is listed for this step.
(4) Xanthine <=> Urate. Reaction R02103 or R02107. No gene is listed for this step.

GDP-Man biosynthesis, Fru-6P => GDP-Man (module M01000, partly present):
(1) D-Fructose 6-phosphate <=> D-Mannose 6-phosphate. D-Mannose 6-phosphate <=> D-Fructose 6-phosphate (R00772, EC 5.3.1.8). Catalysed by mannose-6-phosphate isomerase: BLC1_0430.
(2) D-Mannose 6-phosphate <=> D-Mannose 1-phosphate. Reaction R01818. No gene is listed for this step.
(3) D-Mannose 1-phosphate <=> GDP-mannose. GTP + D-Mannose 1-phosphate <=> Diphosphate + GDP-mannose (R00885, EC 2.7.7.13). Catalysed by mannose-1-phosphate guanylyltransferase: BLC1_0280.

Further reactions:
- Propanoyl-CoA <=> (S)-Methylmalonyl-CoA. ATP + Propanoyl-CoA + HCO3- <=> ADP + Orthophosphate + (S)-Methylmalonyl-CoA (R01859, EC 6.4.1.3). Catalysed by propionyl-CoA carboxylase beta subunit: BLC1_0303; acetyl-CoA/propionyl-CoA/long-chain acyl-CoA carboxylase, biotin carboxylase, biotin carboxyl carrier protein: BLC1_0132, BLC1_0302.
- Acetaldehyde <=> Acetyl-CoA. Acetaldehyde + CoA + NAD+ <=> Acetyl-CoA + NADH + H+ (R00228, EC 1.2.1.10). Catalysed by acetaldehyde dehydrogenase / alcohol dehydrogenase: BLC1_0360.
- Phosphoenolpyruvate <=> Oxaloacetate. Orthophosphate + Oxaloacetate <=> H2O + Phosphoenolpyruvate + CO2 (R00345, EC 4.1.1.31). Catalysed by phosphoenolpyruvate carboxylase: BLC1_0063.
- 2-Oxoglutarate <=> L-Glutamate. L-Glutamate + NADP+ + H2O <=> 2-Oxoglutarate + Ammonia + NADPH + H+ (R00248, EC 1.4.1.13, 1.4.1.4). Catalysed by glutamate dehydrogenase (NADP+): BLC1_0010; glutamate synthase (NADPH) large chain: BLC1_0852; glutamate synthase (NADPH) small chain: BLC1_0851.
- 7,8-Dihydroneopterin <=> 6-(Hydroxymethyl)-7,8-dihydropterin. 7,8-Dihydroneopterin <=> Glycolaldehyde + 6-(Hydroxymethyl)-7,8-dihydropterin (R03504, EC 4.1.2.25). Catalysed by dihydroneopterin aldolase / 2-amino-4-hydroxy-6-hydroxymethyldihydropteridine diphosphokinase: BLC1_0477.
- 6-(Hydroxymethyl)-7,8-dihydropterin <=> 6-Hydroxymethyl-7,8-dihydropterin diphosphate. ATP + 6-(Hydroxymethyl)-7,8-dihydropterin <=> AMP + 6-Hydroxymethyl-7,8-dihydropterin diphosphate (R03503, EC 2.7.6.3). Catalysed by dihydroneopterin aldolase / 2-amino-4-hydroxy-6-hydroxymethyldihydropteridine diphosphokinase: BLC1_0477.
- Dihydropteroate <=> Dihydrofolate. ATP + Dihydropteroate + L-Glutamate <=> ADP + Orthophosphate + Dihydrofolate (R02237, EC 6.3.2.12, 6.3.2.17). Catalysed by dihydrofolate synthase / folylpolyglutamate synthase: BLC1_1130.
- Dihydrofolate <=> Tetrahydrofolate. Tetrahydrofolate + NAD+ <=> Dihydrofolate + NADH + H+ (R00936, EC 1.5.1.3). Catalysed by dihydrofolate reductase: BLC1_0440.
- Dihydrofolate <=> Tetrahydrofolate. Tetrahydrofolate + NADP+ <=> Dihydrofolate + NADPH + H+ (R00939, EC 1.5.1.3). Catalysed by dihydrofolate reductase: BLC1_0440.
- 5'-Methylthioadenosine <=> 5-Methylthio-D-ribose. 5'-Methylthioadenosine + H2O <=> Adenine + 5-Methylthio-D-ribose (R01401, EC 3.2.2.9). Catalysed by adenosylhomocysteine nucleosidase: BLC1_0326.
- 5'-Methylthioadenosine <=> S-Methyl-5-thio-D-ribose 1-phosphate. 5'-Methylthioadenosine + Orthophosphate <=> Adenine + S-Methyl-5-thio-D-ribose 1-phosphate (R01402, EC 2.4.2.28). Catalysed by purine-nucleoside/S-methyl-5'-thioadenosine phosphorylase / adenosine deaminase: BLC1_0318.
- Dolichyl phosphate D-mannose + [Protein]-L-serine <=> (Man)1 (Ser/Thr)1. Dolichyl phosphate D-mannose + [Protein]-L-serine <=> Dolichyl phosphate + G13027 (R07620, EC 2.4.1.109). Catalysed by dolichyl-phosphate-mannose-protein mannosyltransferase: BLC1_1491.
- L-Glutamate <=> L-Glutamyl-tRNA(Glu). tRNA(Glu) + L-Glutamate + ATP <=> L-Glutamyl-tRNA(Glu) + Diphosphate + AMP (R05578, EC 6.1.1.17). Catalysed by glutamyl-tRNA synthetase: BLC1_0228.
- 2-Phosphoglycolate <=> Glycolate. 2-Phosphoglycolate + H2O <=> Glycolate + Orthophosphate (R01334, EC 3.1.3.18). Catalysed by phosphoglycolate phosphatase: BLC1_0768.
- Glycine <=> Ammonia. Glycine + Tetrahydrofolate + NAD+ <=> 5,10-Methylenetetrahydrofolate + Ammonia + CO2 + NADH + H+ (R01221, EC 1.4.1.27). Catalysed by dihydrolipoyl dehydrogenase: BLC1_0673; glycine cleavage system H protein: BLC1_1322.
- Riboflavin <=> FMN. ATP + Riboflavin <=> ADP + FMN (R00549, EC 2.7.1.26). Catalysed by riboflavin kinase / FMN adenylyltransferase: BLC1_0398.
- FMN <=> FAD. ATP + FMN <=> Diphosphate + FAD (R00161, EC 2.7.7.2). Catalysed by riboflavin kinase / FMN adenylyltransferase: BLC1_0398.
- 4-Amino-5-hydroxymethyl-2-methylpyrimidine diphosphate + 2-(2-Carboxy-4-methylthiazol-5-yl)ethyl phosphate <=> Thiamin monophosphate. 4-Amino-5-hydroxymethyl-2-methylpyrimidine diphosphate + 2-(2-Carboxy-4-methylthiazol-5-yl)ethyl phosphate <=> Thiamin monophosphate + Diphosphate + CO2 (R10712, EC 2.5.1.3). Catalysed by hydroxymethylpyrimidine kinase / phosphomethylpyrimidine kinase / thiamine-phosphate diphosphorylase: BLC1_1199.
- 1,4-Dihydroxy-2-naphthoate + all-trans-Polyprenyl diphosphate <=> Demethylmenaquinol. all-trans-Polyprenyl diphosphate + 1,4-Dihydroxy-2-naphthoate <=> Demethylmenaquinol + Diphosphate + CO2 (R10757, EC 2.5.1.74). Catalysed by 1,4-dihydroxy-2-naphthoate polyprenyltransferase: BLC1_0425.
- D-Xylulose <=> D-Xylulose 5-phosphate. ATP + D-Xylulose <=> ADP + D-Xylulose 5-phosphate (R01639, EC 2.7.1.17). Catalysed by xylulokinase: BLC1_0497.
- Nicotinate D-ribonucleotide <=> Deamino-NAD+. ATP + Nicotinate D-ribonucleotide <=> Diphosphate + Deamino-NAD+ (R03005, EC 2.7.7.18). Catalysed by nicotinate-nucleotide adenylyltransferase: BLC1_0711.
- Deamino-NAD+ <=> NAD+. ATP + Deamino-NAD+ + L-Glutamine + H2O <=> AMP + Diphosphate + NAD+ + L-Glutamate (R00257, EC 6.3.5.1). Catalysed by NAD+ synthase (glutamine-hydrolysing): BLC1_1040.
- (Z)-But-2-ene-1,2,3-tricarboxylate <=> (2S,3R)-3-Hydroxybutane-1,2,3-tricarboxylate. (2S,3R)-3-Hydroxybutane-1,2,3-tricarboxylate <=> (Z)-But-2-ene-1,2,3-tricarboxylate + H2O (R04425, EC 4.2.1.99). Catalysed by aconitate hydratase A / 2-methylisocitrate dehydratase: BLC1_1094.
- L-Leucine <=> 4-Methyl-2-oxopentanoate. L-Leucine + 2-Oxoglutarate <=> 4-Methyl-2-oxopentanoate + L-Glutamate (R01090, EC 2.6.1.42). Catalysed by branched-chain amino acid aminotransferase: BLC1_0857.
- Oxaloacetate <=> L-Aspartate. L-Aspartate + 2-Oxoglutarate <=> Oxaloacetate + L-Glutamate (R00355, EC 2.6.1.1). Catalysed by aspartate aminotransferase: BLC1_0294; aspartate aminotransferase: BLC1_0246.
- Pyruvate <=> L-Alanine. L-Alanine + 2-Oxoglutarate <=> Pyruvate + L-Glutamate (R00258, EC 2.6.1.2). Catalysed by alanine-synthesizing transaminase: BLC1_0806.
- Indoleglycerol phosphate <=> Indole. Indoleglycerol phosphate <=> Indole + D-Glyceraldehyde 3-phosphate (R02340, EC 4.2.1.20). Catalysed by tryptophan synthase alpha chain: BLC1_0754; tryptophan synthase beta chain: BLC1_0753.
- 2-Dehydropantoate <=> (R)-Pantoate. (R)-Pantoate + NADP+ <=> 2-Dehydropantoate + NADPH + H+ (R02472, EC 1.1.1.169). Catalysed by 2-dehydropantoate 2-reductase: BLC1_1235.
- 5,10-Methylenetetrahydrofolate <=> 5-Methyltetrahydrofolate. 5-Methyltetrahydrofolate + NAD+ <=> 5,10-Methylenetetrahydrofolate + NADH + H+ (R07168, EC 1.5.1.54). Catalysed by methylenetetrahydrofolate reductase (NADH): BLC1_0843.
- 2-Oxo-3-hydroxy-4-phosphobutanoate <=> O-Phospho-4-hydroxy-L-threonine. O-Phospho-4-hydroxy-L-threonine + 2-Oxoglutarate <=> 2-Oxo-3-hydroxy-4-phosphobutanoate + L-Glutamate (R05085, EC 2.6.1.52). Catalysed by phosphoserine aminotransferase: BLC1_0434.
- Thiamine <=> Thiamin diphosphate. ATP + Thiamine <=> AMP + Thiamin diphosphate (R00619, EC 2.7.6.2). Catalysed by thiamine pyrophosphokinase: BLC1_1121.
- L-Threonine <=> 2-Oxobutanoate. L-Threonine <=> 2-Oxobutanoate + Ammonia (R00996, EC 4.3.1.19). Catalysed by threonine dehydratase: BLC1_1534.
- Ammonia <=> L-Glutamine. ATP + L-Glutamate + Ammonia <=> ADP + Orthophosphate + L-Glutamine (R00253, EC 6.3.1.2). Catalysed by glutamine synthetase: BLC1_0671, BLC1_1180.
- Very-long-chain acyl-CoA <=> Very-long-chain alpha-carboxyacyl-CoA. ATP + Very-long-chain acyl-CoA + HCO3- <=> ADP + Orthophosphate + Very-long-chain alpha-carboxyacyl-CoA (R13256, EC 6.4.1.-). Catalysed by acetyl-CoA/propionyl-CoA/long-chain acyl-CoA carboxylase, biotin carboxylase, biotin carboxyl carrier protein: BLC1_0132, BLC1_0302.
- Chorismate <=> Anthranilate. Chorismate + Ammonia <=> Anthranilate + Pyruvate + H2O (R00985, EC 4.1.3.27). Catalysed by anthranilate synthase component I: BLC1_0749.
- Chorismate <=> Anthranilate. Chorismate + L-Glutamine <=> Anthranilate + Pyruvate + L-Glutamate (R00986, EC 4.1.3.27). Catalysed by anthranilate synthase component I: BLC1_0749.
- Anthranilate <=> N-(5-Phospho-D-ribosyl)anthranilate. N-(5-Phospho-D-ribosyl)anthranilate + Diphosphate <=> Anthranilate + 5-Phospho-alpha-D-ribose 1-diphosphate (R01073, EC 2.4.2.18). Catalysed by anthranilate phosphoribosyltransferase: BLC1_1065.
- N-(5-Phospho-D-ribosyl)anthranilate <=> 1-(2-Carboxyphenylamino)-1-deoxy-D-ribulose 5-phosphate (R03509, EC 5.3.1.24). Catalysed by phosphoribosyl isomerase A: BLC1_1182.
- Indoleglycerol phosphate <=> L-Tryptophan. L-Serine + Indoleglycerol phosphate <=> L-Tryptophan + D-Glyceraldehyde 3-phosphate + H2O (R02722, EC 4.2.1.20). Catalysed by tryptophan synthase alpha chain: BLC1_0754; tryptophan synthase beta chain: BLC1_0753.
- O-Phospho-L-homoserine <=> L-Threonine. O-Phospho-L-homoserine + H2O <=> L-Threonine + Orthophosphate (R01466, EC 4.2.3.1). Catalysed by threonine synthase: BLC1_0708.
- L-Ribulose 5-phosphate <=> D-Xylulose 5-phosphate (R05850, EC 5.1.3.4). Catalysed by L-ribulose-5-phosphate 4-epimerase: BLC1_0060.
- L-Serine <=> Pyruvate. L-Serine <=> Pyruvate + Ammonia (R00220, EC 4.3.1.17, 4.3.1.19). Catalysed by L-serine dehydratase: BLC1_0968; threonine dehydratase: BLC1_1534.
- L-Glutamate + L-Cysteine <=> gamma-L-Glutamyl-L-cysteine. ATP + L-Glutamate + L-Cysteine <=> ADP + Orthophosphate + gamma-L-Glutamyl-L-cysteine (R00894, EC 6.3.2.2). Catalysed by glutamate---cysteine ligase: BLC1_1267.
- gamma-L-Glutamyl-S-(hercyn-2-yl)-L-cysteine S-oxide <=> S-(Hercyn-2-yl)-L-cysteine S-oxide. gamma-L-Glutamyl-S-(hercyn-2-yl)-L-cysteine S-oxide + H2O <=> S-(Hercyn-2-yl)-L-cysteine S-oxide + L-Glutamate (R11021, EC 3.5.1.118). Catalysed by gamma-glutamyl hercynylcysteine S-oxide hydrolase: BLC1_1480.
- 1D-myo-Inositol 3-phosphate <=> myo-Inositol. 1D-myo-Inositol 3-phosphate + H2O <=> myo-Inositol + Orthophosphate (R01187, EC 3.1.3.25). Catalysed by myo-inositol-1(or 4)-monophosphatase: BLC1_0612.
- Dihydrolipoylprotein <=> Lipoylprotein. Dihydrolipoylprotein + NAD+ <=> Lipoylprotein + NADH + H+ (R03815, EC 1.8.1.4). Catalysed by dihydrolipoyl dehydrogenase: BLC1_0673.
- 1-Acyl-sn-glycerol 3-phosphate <=> Phosphatidate. Phosphatidate + CoA <=> 1-Acyl-sn-glycerol 3-phosphate + Acyl-CoA (R02241, EC 2.3.1.51). Catalysed by 1-acyl-sn-glycerol-3-phosphate acyltransferase: BLC1_1063.
- (S)-1-Pyrroline-5-carboxylate <=> L-Proline. L-Proline + NAD+ <=> (S)-1-Pyrroline-5-carboxylate + NADH + H+ (R01248, EC 1.5.1.2). Catalysed by pyrroline-5-carboxylate reductase: BLC1_1010.
- Phosphatidate <=> CDP-diacylglycerol. CTP + Phosphatidate <=> Diphosphate + CDP-diacylglycerol (R01799, EC 2.7.7.41). Catalysed by phosphatidate cytidylyltransferase: BLC1_0742.
- L-Arogenate <=> L-Phenylalanine. L-Arogenate <=> L-Phenylalanine + H2O + CO2 (R00691, EC 4.2.1.51). Catalysed by chorismate mutase / prephenate dehydratase: BLC1_1111.
- UDP-alpha-D-galactose <=> UDP-alpha-D-galactofuranose (R00505, EC 5.4.99.9). Catalysed by UDP-galactopyranose mutase: BLC1_1457.
- Hexadecanoic acid <=> Palmitoyl-CoA. ATP + Hexadecanoic acid + CoA <=> AMP + Palmitoyl-CoA + Diphosphate (R01280, EC 6.2.1.3). Catalysed by long-chain-fatty-acid---CoA ligase: BLC1_0651, BLC1_0736, BLC1_0863, BLC1_1363.
- D-Ribose 5-phosphate <=> 5-Phospho-alpha-D-ribose 1-diphosphate. ATP + D-Ribose 5-phosphate <=> AMP + 5-Phospho-alpha-D-ribose 1-diphosphate (R01049, EC 2.7.6.1). Catalysed by ribose-phosphate pyrophosphokinase: BLC1_0712, BLC1_1450.
- D-Ribose 5-phosphate + D-Glyceraldehyde 3-phosphate + L-Glutamine <=> Pyridoxal phosphate. D-Ribose 5-phosphate + D-Glyceraldehyde 3-phosphate + L-Glutamine <=> Pyridoxal phosphate + L-Glutamate + 3 H2O + Orthophosphate (R10089, EC 4.3.3.6). Catalysed by pyridoxal 5'-phosphate synthase pdxS subunit: BLC1_1354; pyridoxal 5'-phosphate synthase pdxT subunit: BLC1_1355.
- 2-Oxoadipate <=> Glutaryl-CoA. 2-Oxoadipate + CoA + NAD+ <=> Glutaryl-CoA + CO2 + NADH + H+ (R01933, EC 1.2.1.-). Catalysed by dihydrolipoyl dehydrogenase: BLC1_0673.
- Malonyl-[acyl-carrier protein] + Hexadecanoyl-[acp] <=> 3-Oxostearoyl-[acp]. Hexadecanoyl-[acp] + Malonyl-[acyl-carrier protein] <=> 3-Oxostearoyl-[acp] + Acyl-carrier protein + CO2 (R07762, EC 2.3.1.-). Catalysed by fatty acid synthase, bacteria type: BLC1_0304.
- 3-Oxostearoyl-[acp] <=> (3R)-3-Hydroxyoctadecanoyl-[acyl-carrier protein]. 3-Oxostearoyl-[acp] + NADPH + H+ <=> (3R)-3-Hydroxyoctadecanoyl-[acyl-carrier protein] + NADP+ (R07763, EC 2.3.1.-). Catalysed by fatty acid synthase, bacteria type: BLC1_0304.
- (3R)-3-Hydroxyoctadecanoyl-[acyl-carrier protein] <=> (2E)-Octadecenoyl-[acp]. (3R)-3-Hydroxyoctadecanoyl-[acyl-carrier protein] <=> (2E)-Octadecenoyl-[acp] + H2O (R07764, EC 2.3.1.-). Catalysed by fatty acid synthase, bacteria type: BLC1_0304.
- (2E)-Octadecenoyl-[acp] <=> Octadecanoyl-[acyl-carrier protein]. (2E)-Octadecenoyl-[acp] + NADH + H+ <=> Octadecanoyl-[acyl-carrier protein] + NAD+ (R07765, EC 2.3.1.-). Catalysed by fatty acid synthase, bacteria type: BLC1_0304.
- Octanoic acid <=> [Lipoyl-carrier protein E2]-N6-octanoyl-L-lysine. ATP + Octanoic acid + Lipoyl-carrier protein E2 <=> [Lipoyl-carrier protein E2]-N6-octanoyl-L-lysine + AMP + Diphosphate (R12429, EC 6.3.1.20). Catalysed by lipoate---protein ligase: BLC1_1316.
- CoA <=> Acyl-carrier protein. CoA + Apo-[acyl-carrier protein] <=> Adenosine 3',5'-bisphosphate + Acyl-carrier protein (R01625, EC 2.7.8.7). Catalysed by holo-[acyl-carrier protein] synthase: BLC1_0305.
- Hexadecanoyl-[acp] <=> Palmitoyl-CoA. Hexadecanoyl-[acp] + CoA <=> Palmitoyl-CoA + Acyl-carrier protein (R10700, EC 2.3.1.-). Catalysed by fatty acid synthase, bacteria type: BLC1_0304.
- Propanoyl-CoA <=> Propanoyl phosphate. Propanoyl-CoA + Orthophosphate <=> Propanoyl phosphate + CoA (R00921, EC 2.3.1.8). Catalysed by phosphate acetyltransferase: BLC1_0930.
- Fumarate <=> L-Aspartate. L-Aspartate <=> Fumarate + Ammonia (R00490, EC 4.3.1.1). Catalysed by aspartate ammonia-lyase: BLC1_0991.
- L-Glutamate <=> L-Glutamine. L-Glutamine + H2O <=> L-Glutamate + Ammonia (R00256, EC 6.3.5.5). Catalysed by carbamoyl-phosphate synthase large subunit: BLC1_0599; carbamoyl-phosphate synthase small subunit: BLC1_0598.
- L-Glutamate <=> D-Glutamate (R00260, EC 5.1.1.3). Catalysed by glutamate racemase: BLC1_1224.
- 2-Oxoglutarate <=> L-Glutamate. 2 L-Glutamate + NADP+ <=> L-Glutamine + 2-Oxoglutarate + NADPH + H+ (R00114, EC 1.4.1.13). Catalysed by glutamate synthase (NADPH) large chain: BLC1_0852; glutamate synthase (NADPH) small chain: BLC1_0851.
- (4R)-4-Hydroxy-2-oxoglutarate <=> L-erythro-4-Hydroxyglutamate. L-erythro-4-Hydroxyglutamate + 2-Oxoglutarate <=> (4R)-4-Hydroxy-2-oxoglutarate + L-Glutamate (R05052, EC 2.6.1.1). Catalysed by aspartate aminotransferase: BLC1_0294; aspartate aminotransferase: BLC1_0246.
- Pyridoxine <=> Pyridoxine phosphate. ATP + Pyridoxine <=> ADP + Pyridoxine phosphate (R01909, EC 2.7.1.35). Catalysed by pyridoxine kinase: BLC1_1021.
- Glycine <=> L-Threonine. L-Threonine <=> Glycine + Acetaldehyde (R00751, EC 4.1.2.48). Catalysed by threonine aldolase: BLC1_0589.
- Pyruvate <=> Acetyl-CoA. Pyruvate + CoA + NAD+ <=> Acetyl-CoA + CO2 + NADH + H+ (R00209, EC 1.2.1.104). Catalysed by dihydrolipoyl dehydrogenase: BLC1_0673.
- Pyruvate <=> Acetyl-CoA. Acetyl-CoA + Formate <=> CoA + Pyruvate (R00212, EC 2.3.1.54). Catalysed by formate C-acetyltransferase: BLC1_1038.
- Pyruvate <=> (S)-Lactate. (S)-Lactate + NAD+ <=> Pyruvate + NADH + H+ (R00703, EC 1.1.1.27). Catalysed by L-lactate dehydrogenase: BLC1_0307, BLC1_1176.
- Pyruvate <=> L-Cysteine. L-Cysteine + H2O <=> Hydrogen sulfide + Pyruvate + Ammonia (R00782, EC 4.4.1.13). Catalysed by cysteine-S-conjugate beta-lyase: BLC1_0415; cysteine-S-conjugate beta-lyase: BLC1_0909, BLC1_1030.
- L-Cystine <=> Thiocysteine. L-Cystine + H2O <=> Pyruvate + Ammonia + Thiocysteine (R02408, EC 4.4.1.13). Catalysed by cysteine-S-conjugate beta-lyase: BLC1_0415; cysteine-S-conjugate beta-lyase: BLC1_0909, BLC1_1030.
- L-Cysteate <=> 3-Sulfopyruvate. L-Cysteate + 2-Oxoglutarate <=> 3-Sulfopyruvate + L-Glutamate (R02433, EC 2.6.1.1). Catalysed by aspartate aminotransferase: BLC1_0294; aspartate aminotransferase: BLC1_0246.
- D-Alanine <=> D-Alanyl-D-alanine. ATP + 2 D-Alanine <=> ADP + Orthophosphate + D-Alanyl-D-alanine (R01150, EC 6.3.2.4). Catalysed by D-alanine-D-alanine ligase: BLC1_0238.
- 3-Sulfinylpyruvate <=> 3-Sulfino-L-alanine. 3-Sulfino-L-alanine + 2-Oxoglutarate <=> 3-Sulfinylpyruvate + L-Glutamate (R02619, EC 2.6.1.1). Catalysed by aspartate aminotransferase: BLC1_0294; aspartate aminotransferase: BLC1_0246.
- Mercaptopyruvate <=> L-Cysteine. L-Cysteine + 2-Oxoglutarate <=> Mercaptopyruvate + Glutamate (R00896, EC 2.6.1.1). Catalysed by aspartate aminotransferase: BLC1_0294; aspartate aminotransferase: BLC1_0246.
- Phosphoenolpyruvate <=> Pyruvate. Nucleoside triphosphate + Pyruvate <=> NDP + Phosphoenolpyruvate (R02320, EC 2.7.1.40). Catalysed by pyruvate kinase: BLC1_0941.
- 2-Oxoglutarate <=> Succinyl-CoA. 2-Oxoglutarate + CoA + NAD+ <=> Succinyl-CoA + CO2 + NADH + H+ (R08549, EC 1.2.1.105). Catalysed by dihydrolipoyl dehydrogenase: BLC1_0673.
- D-Glutamate <=> 5-Oxo-D-proline. D-Glutamate <=> 5-Oxo-D-proline + H2O (R01583, EC 4.2.1.48). Catalysed by D-glutamate cyclase: BLC1_0133.
- Mandelonitrile <=> Prunasin. Prunasin + H2O <=> Mandelonitrile + D-Glucose (R02558, EC 3.2.1.21). Catalysed by beta-glucosidase: BLC1_0041, BLC1_1495; beta-glucosidase: BLC1_0142.
- Prunasin <=> Amygdalin. Prunasin + D-Glucose <=> Amygdalin + H2O (R02985, EC 3.2.1.21). Catalysed by beta-glucosidase: BLC1_0041, BLC1_1495; beta-glucosidase: BLC1_0142.
- Quercetin <=> Isoquercitrin. Isoquercitrin + H2O <=> Quercetin + beta-D-Glucose (R13065, EC 3.2.1.21). Catalysed by beta-glucosidase: BLC1_0041, BLC1_1495; beta-glucosidase: BLC1_0142.
- Itaconate <=> Itaconyl-CoA. ATP + Itaconate + CoA <=> ADP + Orthophosphate + Itaconyl-CoA (R02404, EC 6.2.1.5). Catalysed by succinyl-CoA synthetase alpha subunit: BLC1_0780; succinyl-CoA synthetase beta subunit: BLC1_0781.
- GTP <=> Guanosine 3'-diphosphate 5'-triphosphate. ATP + GTP <=> AMP + Guanosine 3'-diphosphate 5'-triphosphate (R00429, EC 2.7.6.5). Catalysed by GTP diphosphokinase / guanosine-3',5'-bis(diphosphate) 3'-diphosphatase: BLC1_1046; GTP pyrophosphokinase: BLC1_1078.
- Guanosine 3'-diphosphate 5'-triphosphate <=> Guanosine 3',5'-bis(diphosphate). Guanosine 3'-diphosphate 5'-triphosphate + H2O <=> Guanosine 3',5'-bis(diphosphate) + Orthophosphate (R03409, EC 3.6.1.11, 3.6.1.40). Catalysed by exopolyphosphatase / guanosine-5'-triphosphate,3'-diphosphate pyrophosphatase: BLC1_0970.
- Guanosine 3',5'-bis(diphosphate) <=> GDP. Guanosine 3',5'-bis(diphosphate) + H2O <=> GDP + Diphosphate (R00336, EC 3.1.7.2). Catalysed by GTP diphosphokinase / guanosine-3',5'-bis(diphosphate) 3'-diphosphatase: BLC1_1046.
- GDP <=> GTP. GTP + Pyruvate <=> GDP + Phosphoenolpyruvate (R00430, EC 2.7.1.40). Catalysed by pyruvate kinase: BLC1_0941.
- Guanine <=> GMP. GMP + Diphosphate <=> Guanine + 5-Phospho-alpha-D-ribose 1-diphosphate (R01229, EC 2.4.2.22, 2.4.2.8). Catalysed by hypoxanthine phosphoribosyltransferase: BLC1_0475; xanthine phosphoribosyltransferase: BLC1_0905.
- Xanthine <=> Xanthosine 5'-phosphate. Xanthosine 5'-phosphate + Diphosphate <=> Xanthine + 5-Phospho-alpha-D-ribose 1-diphosphate (R02142, EC 2.4.2.22, 2.4.2.8). Catalysed by hypoxanthine phosphoribosyltransferase: BLC1_0475; xanthine phosphoribosyltransferase: BLC1_0905.
- Xanthosine 5'-phosphate <=> Xanthosine. Xanthosine 5'-phosphate + H2O <=> Xanthosine + Orthophosphate (R02719, EC 3.1.3.5). Catalysed by 5'-nucleotidase: BLC1_0445.
- dGTP <=> dGMP. dGTP + H2O <=> dGMP + Diphosphate (R01855, EC 3.6.1.-). Catalysed by XTP/dITP diphosphohydrolase: BLC1_0277.
- Deoxyguanosine <=> dGMP. dGMP + H2O <=> Deoxyguanosine + Orthophosphate (R01968, EC 3.1.3.5). Catalysed by 5'-nucleotidase: BLC1_0445.
- GTP <=> dGTP. GTP + Formate <=> dGTP + CO2 + H2O (R11633, EC 1.1.98.6). Catalysed by ribonucleoside-triphosphate reductase (formate): BLC1_1273.
- Dihydrofolate <=> Folate. Dihydrofolate + NAD+ <=> Folate + NADH + H+ (R02235, EC 1.5.1.3). Catalysed by dihydrofolate reductase: BLC1_0440.
- Folate <=> Tetrahydrofolate. Tetrahydrofolate + 2 NAD+ <=> Folate + 2 NADH + 2 H+ (R00937, EC 1.5.1.3). Catalysed by dihydrofolate reductase: BLC1_0440.
- Folinic acid <=> 5,10-Methenyltetrahydrofolate. ATP + Folinic acid + H+ <=> ADP + Orthophosphate + 5,10-Methenyltetrahydrofolate (R02301, EC 6.3.3.2). Catalysed by 5-formyltetrahydrofolate cyclo-ligase: BLC1_0342.
- Tetrahydrofolate <=> 10-Formyltetrahydrofolate. L-Methionyl-tRNA + 10-Formyltetrahydrofolate <=> Tetrahydrofolate + N-Formylmethionyl-tRNA (R03940, EC 2.1.2.9). Catalysed by methionyl-tRNA formyltransferase: BLC1_0607.
- Folate <=> Tetrahydrofolate. Tetrahydrofolate + 2 NADP+ <=> Folate + 2 NADPH + 2 H+ (R00940, EC 1.5.1.3). Catalysed by dihydrofolate reductase: BLC1_0440.
- Dihydrofolate <=> Folate. Dihydrofolate + NADP+ <=> Folate + NADPH + H+ (R02236, EC 1.5.1.3). Catalysed by dihydrofolate reductase: BLC1_0440.
- L-Methionine <=> Methanethiol. O-Acetyl-L-homoserine + Methanethiol <=> L-Methionine + Acetate (R00651, EC 2.5.1.49). Catalysed by O-acetylhomoserine (thiol)-lyase: BLC1_0482, BLC1_1020.
- Adenosine <=> Adenine. Adenosine + Orthophosphate <=> Adenine + alpha-D-Ribose 1-phosphate (R01561, EC 2.4.2.1). Catalysed by purine-nucleoside/S-methyl-5'-thioadenosine phosphorylase / adenosine deaminase: BLC1_0318.
- AMP <=> Adenine. AMP + Diphosphate <=> Adenine + 5-Phospho-alpha-D-ribose 1-diphosphate (R00190, EC 2.4.2.7). Catalysed by adenine phosphoribosyltransferase: BLC1_0782.
- dATP <=> dADP. dATP + Pyruvate <=> dADP + Phosphoenolpyruvate (R01138, EC 2.7.1.40). Catalysed by pyruvate kinase: BLC1_0941.
- dADP <=> dAMP. ATP + dAMP <=> ADP + dADP (R01547, EC 2.7.4.3). Catalysed by adenylate kinase: BLC1_0385.
- dAMP <=> Deoxyadenosine. dAMP + H2O <=> Deoxyadenosine + Orthophosphate (R02088, EC 3.1.3.5). Catalysed by 5'-nucleotidase: BLC1_0445.
- ATP <=> dATP. ATP + Formate <=> dATP + CO2 + H2O (R11634, EC 1.1.98.6). Catalysed by ribonucleoside-triphosphate reductase (formate): BLC1_1273.
- 1-(5'-Phosphoribosyl)-5-amino-4-imidazolecarboxamide <=> 5-Amino-4-imidazolecarboxyamide. 1-(5'-Phosphoribosyl)-5-amino-4-imidazolecarboxamide + Diphosphate <=> 5-Amino-4-imidazolecarboxyamide + 5-Phospho-alpha-D-ribose 1-diphosphate (R04378, EC 2.4.2.7). Catalysed by adenine phosphoribosyltransferase: BLC1_0782.
- Inosine <=> Hypoxanthine. Inosine + H2O <=> Hypoxanthine + D-Ribose (R01770, EC 3.2.2.2). Catalysed by inosine/uridine nucleosidase: BLC1_1394.
- Hypoxanthine <=> Adenine. Adenine + H2O <=> Hypoxanthine + Ammonia (R01244, EC 3.5.4.2). Catalysed by adenine deaminase: BLC1_0918.
- IMP <=> Hypoxanthine. IMP + Diphosphate <=> Hypoxanthine + 5-Phospho-alpha-D-ribose 1-diphosphate (R01132, EC 2.4.2.8). Catalysed by hypoxanthine phosphoribosyltransferase: BLC1_0475.
- Dimethylallyl diphosphate <=> tRNA containing 6-isopentenyladenosine. Dimethylallyl diphosphate + tRNA adenine <=> Diphosphate + tRNA containing 6-isopentenyladenosine (R01122, EC 2.5.1.75). Catalysed by tRNA dimethylallyltransferase: BLC1_1076.
- 3-Methyl-2-oxobutanoic acid <=> L-Valine. L-Valine + Pyruvate <=> 3-Methyl-2-oxobutanoic acid + L-Alanine (R01215, EC 2.6.1.66). Catalysed by alanine-synthesizing transaminase: BLC1_0806.
- 2-Oxobutanoate <=> Propanoyl-CoA. 2-Oxobutanoate + CoA <=> Propanoyl-CoA + Formate (R06987, EC 2.3.1.54). Catalysed by formate C-acetyltransferase: BLC1_1038.
- alpha-D-Glucose <=> D-Fructose (R00878, EC 5.3.1.5). Catalysed by xylose isomerase: BLC1_0487.
- D-Fructose <=> D-Fructose 6-phosphate. ATP + D-Fructose <=> ADP + D-Fructose 6-phosphate (R00760, EC 2.7.1.4). Catalysed by fructokinase: BLC1_1137.
- D-Fructose 1-phosphate <=> Glycerone phosphate. D-Fructose 1-phosphate <=> Glycerone phosphate + D-Glyceraldehyde (R02568, EC 4.1.2.13). Catalysed by fructose-bisphosphate aldolase, class II: BLC1_0119.
- alpha-D-Glucose <=> beta-D-Glucose (R01602, EC 5.1.3.3). Catalysed by aldose 1-epimerase: BLC1_1125.
- beta-D-Glucose <=> beta-D-Glucose 6-phosphate. Polyphosphate + beta-D-Glucose <=> Polyphosphate + beta-D-Glucose 6-phosphate (R02187, EC 2.7.1.63). Catalysed by polyphosphate glucokinase: BLC1_0663.
- alpha-D-Glucose <=> Dextrin. Dextrin + H2O <=> D-Glucose + Dextrin (R01791, EC 3.2.1.10). Catalysed by oligo-1,6-glucosidase: BLC1_1535.
- CTP <=> CMP. CTP + H2O <=> CMP + Diphosphate (R00515, EC 3.6.1.-). Catalysed by nucleoside triphosphate pyrophosphatase: BLC1_1364.
- CMP <=> Cytidine. CMP + H2O <=> Cytidine + Orthophosphate (R00511, EC 3.1.3.5). Catalysed by 5'-nucleotidase: BLC1_0445.
- Uridine <=> Uracil. Uridine + H2O <=> Uracil + D-Ribose (R01080, EC 3.2.2.3). Catalysed by inosine/uridine nucleosidase: BLC1_1394.
- dCTP <=> dUTP. dCTP + H2O <=> dUTP + Ammonia (R02325, EC 3.5.4.13). Catalysed by dCTP deaminase: BLC1_1548.
- dUDP <=> dUMP. ATP + dUMP <=> ADP + dUDP (R02098, EC 2.7.4.9). Catalysed by dTMP kinase: BLC1_0214.
- dUTP <=> UTP. UTP + Formate <=> dUTP + CO2 + H2O (R11635, EC 1.1.98.6). Catalysed by ribonucleoside-triphosphate reductase (formate): BLC1_1273.
- CTP <=> dCTP. CTP + Formate <=> dCTP + CO2 + H2O (R11636, EC 1.1.98.6). Catalysed by ribonucleoside-triphosphate reductase (formate): BLC1_1273.
- L-Serine <=> Dehydroalanine. L-Serine <=> Dehydroalanine + H2O (R00590, EC 4.3.1.17). Catalysed by L-serine dehydratase: BLC1_0968.
- L-Serine <=> L-Cysteine. L-Serine + Hydrogen sulfide <=> L-Cysteine + H2O (R00891, EC 4.2.1.22). Catalysed by cystathionine beta-synthase: BLC1_0538.
- Chitobiose <=> N-Acetyl-D-glucosamine. Chitobiose + H2O <=> 2 N-Acetyl-D-glucosamine (R00022, EC 3.2.1.52). Catalysed by beta-N-acetylhexosaminidase: BLC1_0982.
- Hydroxyproline <=> L-1-Pyrroline-3-hydroxy-5-carboxylate. Hydroxyproline + NAD+ <=> L-1-Pyrroline-3-hydroxy-5-carboxylate + NADH + H+ (R03291, EC 1.5.1.2). Catalysed by pyrroline-5-carboxylate reductase: BLC1_1010.
- Hydroxyproline <=> L-1-Pyrroline-3-hydroxy-5-carboxylate. Hydroxyproline + NADP+ <=> L-1-Pyrroline-3-hydroxy-5-carboxylate + NADPH + H+ (R03293, EC 1.5.1.2). Catalysed by pyrroline-5-carboxylate reductase: BLC1_1010.
- alpha-D-Ribose 1-phosphate <=> D-Ribose 5-phosphate (R01057, EC 5.4.2.2). Catalysed by phosphoglucomutase: BLC1_0407.
- UMP <=> UTP. UTP + H2O <=> UMP + Diphosphate (R00662, EC 3.6.1.-). Catalysed by nucleoside triphosphate pyrophosphatase: BLC1_1364.
- UMP <=> Uridine. UMP + H2O <=> Uridine + Orthophosphate (R00963, EC 3.1.3.5). Catalysed by 5'-nucleotidase: BLC1_0445.
- UMP <=> Uracil. UMP + Diphosphate <=> Uracil + 5-Phospho-alpha-D-ribose 1-diphosphate (R00966, EC 2.4.2.9). Catalysed by uracil phosphoribosyltransferase: BLC1_0191.
- Thiamin diphosphate <=> Thiamin triphosphate. Thiamin diphosphate + ADP <=> Thiamin triphosphate + AMP (R11319, EC 2.7.4.3). Catalysed by adenylate kinase: BLC1_0385.
- Inositol 1-phosphate <=> myo-Inositol. Inositol 1-phosphate + H2O <=> myo-Inositol + Orthophosphate (R01185, EC 3.1.3.25). Catalysed by myo-inositol-1(or 4)-monophosphatase: BLC1_0612.
- 1-Phosphatidyl-D-myo-inositol <=> Phosphatidyl-myo-inositol monomannoside. GDP-D-mannose + 1-Phosphatidyl-D-myo-inositol <=> GDP + Phosphatidyl-myo-inositol monomannoside (R12038, EC 2.4.1.345). Catalysed by phosphatidyl-myo-inositol alpha-mannosyltransferase: BLC1_0788, BLC1_1057.
- Phosphatidyl-myo-inositol monomannoside <=> Triacylated phosphatidyl-myo-inositol monomannoside. Acyl-CoA + Phosphatidyl-myo-inositol monomannoside <=> CoA + Triacylated phosphatidyl-myo-inositol monomannoside (R12039, EC 2.3.1.265). Catalysed by phosphatidylinositol dimannoside acyltransferase: BLC1_0789.
- Phosphatidyl-myo-inositol dimannoside <=> Triacylated phosphatidyl-myo-inositol dimannoside. Acyl-CoA + Phosphatidyl-myo-inositol dimannoside <=> CoA + Triacylated phosphatidyl-myo-inositol dimannoside (R12042, EC 2.3.1.265). Catalysed by phosphatidylinositol dimannoside acyltransferase: BLC1_0789.
